Path2Models BMID000000140527: genome-scale metabolic model of Corynebacterium glutamicum (strain ATCC 13032 / DSM 20300 / JCM 1318 / LMG 3730 / NCIMB 10025)
Generated automatically from KEGG and MetaCyc with the SuBliMinaL Toolbox for the Path2Models project (PMID 24180668). The file also holds 1884 placeholder transport steps without genes, one for each metabolite, which are not listed.

The model has 1881 reactions, 3706 metabolites and 1359 genes. Metabolites by compartment: intracellular 1837, extracellular 1836, biomass 33.
The model assigns no subsystems; reactions are grouped by the KEGG pathway of their KEGG reaction, so a group may be only a fragment of its pathway. Arrows are two-way because the pipeline did not curate directions.

Subsystems (reactions, genes):
- Reactions with no subsystem: 738, 440
- Purine metabolism: 89, 122
- Pyrimidine metabolism: 58, 70
- Arginine and proline metabolism: 45, 69
- Fatty acid biosynthesis: 44, 14
- Pyruvate metabolism: 42, 61
- Porphyrin and chlorophyll metabolism: 39, 41
- Glycolysis / Gluconeogenesis: 38, 73
- Cysteine and methionine metabolism: 35, 44
- Alanine, aspartate and glutamate metabolism: 29, 51
- Phenylalanine, tyrosine and tryptophan biosynthesis: 29, 44
- Starch and sucrose metabolism: 28, 41
- Amino sugar and nucleotide sugar metabolism: 28, 54
- Carbon fixation pathways in prokaryotes: 27, 47
- Citrate cycle (TCA cycle): 26, 30
- Glycine, serine and threonine metabolism: 26, 51
- One carbon pool by folate: 26, 25
- Methane metabolism: 25, 54
- Folate biosynthesis: 25, 23
- Aminoacyl-tRNA biosynthesis: 25, 48
- Pentose phosphate pathway: 24, 41
- Valine, leucine and isoleucine biosynthesis: 24, 22
- Glyoxylate and dicarboxylate metabolism: 23, 39
- Ubiquinone and other terpenoid-quinone biosynthesis: 22, 16
- Pantothenate and CoA biosynthesis: 21, 34
- Phenylalanine metabolism: 21, 19
- Propanoate metabolism: 20, 21
- Streptomycin biosynthesis: 20, 18
- Carbon fixation in photosynthetic organisms: 19, 34
- Benzoate degradation: 19, 36
- Terpenoid backbone biosynthesis: 19, 28
- Chlorocyclohexane and chlorobenzene degradation: 19, 12
- Fructose and mannose metabolism: 18, 30
- Valine, leucine and isoleucine degradation: 18, 21
- Butanoate metabolism: 18, 23
- Lysine biosynthesis: 17, 30
- Nicotinate and nicotinamide metabolism: 17, 23
- Glutathione metabolism: 16, 17
- Tyrosine metabolism: 16, 25
- Vitamin B6 metabolism: 16, 10
- Peptidoglycan biosynthesis: 15, 26
- Galactose metabolism: 14, 18
- Aminobenzoate degradation: 14, 12
- Glycerophospholipid metabolism: 14, 19
- Inositol phosphate metabolism: 13, 17
- Sulfur metabolism: 13, 19
- Histidine metabolism: 13, 30
- Toluene degradation: 13, 10
- Nitrogen metabolism: 12, 25
- Glycerolipid metabolism: 12, 21
- Xylene degradation: 12, 5
- Riboflavin metabolism: 12, 13
- Tryptophan metabolism: 11, 13
- Fluorobenzoate degradation: 11, 7
- Phosphonate and phosphinate metabolism: 11, 3
- Selenocompound metabolism: 11, 18
- Naphthalene degradation: 11, 6
- Thiamine metabolism: 11, 17
- Cyanoamino acid metabolism: 10, 9
- beta-Alanine metabolism: 10, 18
- Polycyclic aromatic hydrocarbon degradation: 10, 9
- Pentose and glucuronate interconversions: 9, 16
- Biosynthesis of unsaturated fatty acids: 8, 8
- Fatty acid degradation: 8, 20
- Biotin metabolism: 8, 9
- Lysine degradation: 7, 8
- D-Glutamine and D-glutamate metabolism: 7, 20
- Bisphenol degradation: 7, 3
- Taurine and hypotaurine metabolism: 6, 10
- Chloroalkane and chloroalkene degradation: 6, 7
- Lipoic acid metabolism: 6, 4
- Steroid degradation: 6, 2
- Ascorbate and aldarate metabolism: 5, 11
- C5-Branched dibasic acid metabolism: 5, 9
- Polyketide sugar unit biosynthesis: 5, 6
- Limonene and pinene degradation: 5, 6
- Styrene degradation: 4, 4
- Phenylpropanoid biosynthesis: 4, 3
- Caprolactam degradation: 4, 2
- Biosynthesis of type II polyketide products: 4, 3
- alpha-Linolenic acid metabolism: 4, 3
- Fatty acid elongation: 3, 5
- Glucosinolate biosynthesis: 3, 3
- Isoquinoline alkaloid biosynthesis: 3, 4
- Butirosin and neomycin biosynthesis: 3, 5
- Arachidonic acid metabolism: 3, 3
- Dioxin degradation: 3, 2
- Retinol metabolism: 3, 6
- Carotenoid biosynthesis: 3, 2
- Synthesis and degradation of ketone bodies: 2, 3
- Atrazine degradation: 2, 12
- Novobiocin biosynthesis: 2, 4
- Tropane, piperidine and pyridine alkaloid biosynthesis: 2, 4
- Stilbenoid, diarylheptanoid and gingerol biosynthesis: 2, 3
- D-Alanine metabolism: 2, 4
- Biosynthesis of vancomycin group antibiotics: 2, 2
- Sphingolipid metabolism: 2, 2
- Monoterpenoid biosynthesis: 2, 0
- Biosynthesis of siderophore group nonribosomal peptides: 1, 2
- Flavonoid biosynthesis: 1, 2
- Benzoxazinoid biosynthesis: 1, 3
- Tetracycline biosynthesis: 1, 2
- Aflatoxin biosynthesis: 1, 2
- Zeatin biosynthesis: 1, 1
- Lipopolysaccharide biosynthesis: 1, 2
- N-Glycan biosynthesis: 1, 1
- Biosynthesis of ansamycins: 1, 1
- Geraniol degradation: 1, 1
- Ethylbenzene degradation: 1, 1
- Sesquiterpenoid and triterpenoid biosynthesis: 1, 0
- Insect hormone biosynthesis: 1, 0

Biomass reaction BIOMASS_REACTION: glycine + L-tyrosine zwitterion + L-aspartate(1-) + L-lysinium(1+) + L-threonine zwitterion + L-isoleucine zwitterion + L-leucine zwitterion + L-valine zwitterion + L-argininium(1+) + L-asparagine zwitterion + glutamate(1-) + L-glutamine zwitterion + L-proline + L-histidine zwitterion + L-alanine zwitterion + L-serine + L-cysteine zwitterion + L-methionine zwitterion + L-phenylalanine + L-tryptophan zwitterion + AMP + GMP(3-) + CMP + UMP(2-) + dAMP + dGMP(2-) + dCMP(2-) + dTMP + glycogen + ATP => ADP + phosphate + biomass